A KEGG organism pathway
Organism: Polynucleobacter corsicus (Prokaryotes > Bacteria > Betaproteobacteria > Polynucleobacter)
The steps and any description are KEGG's general ones. This genome's genes are matched to them by orthology.

## Reaction sequence 1 (genes listed for only part of it)
1. GTP => Formamidopyrimidine nucleoside triphosphate. GTP + H2O <=> Formamidopyrimidine nucleoside triphosphate (R00428, EC 3.5.4.16). Catalysed by GTP cyclohydrolase IA: C2747_01575, C2747_03045; GTP cyclohydrolase IB: C2747_08630.
2. Formamidopyrimidine nucleoside triphosphate => 2,5-Diaminopyrimidine nucleoside triphosphate. Formamidopyrimidine nucleoside triphosphate + H2O <=> 2,5-Diaminopyrimidine nucleoside triphosphate + Formate (R05046, EC 3.5.4.16). Catalysed by GTP cyclohydrolase IA: C2747_01575, C2747_03045; GTP cyclohydrolase IB: C2747_08630.
3. 2,5-Diaminopyrimidine nucleoside triphosphate <=> 2,5-Diamino-6-(5'-triphosphoryl-3',4'-trihydroxy-2'-oxopentyl)-amino-4-oxopyrimidine (R05048, EC 3.5.4.16). Catalysed by GTP cyclohydrolase IA: C2747_01575, C2747_03045; GTP cyclohydrolase IB: C2747_08630.
4. 2,5-Diamino-6-(5'-triphosphoryl-3',4'-trihydroxy-2'-oxopentyl)-amino-4-oxopyrimidine => 7,8-Dihydroneopterin 3'-triphosphate. 7,8-Dihydroneopterin 3'-triphosphate + H2O <=> 2,5-Diamino-6-(5'-triphosphoryl-3',4'-trihydroxy-2'-oxopentyl)-amino-4-oxopyrimidine (R04639, EC 3.5.4.16). Catalysed by GTP cyclohydrolase IA: C2747_01575, C2747_03045; GTP cyclohydrolase IB: C2747_08630.
5. 7,8-Dihydroneopterin 3'-triphosphate => Dihydroneopterin phosphate. 7,8-Dihydroneopterin 3'-triphosphate + H2O <=> Dihydroneopterin phosphate + Diphosphate (R04638, EC 3.6.1.67). Catalysed by dihydroneopterin triphosphate diphosphatase: nudB (C2747_09460).
6. Dihydroneopterin phosphate => 7,8-Dihydroneopterin. Reaction R04621. No gene is listed for this step.
* Alternative to steps 5-6: 7,8-Dihydroneopterin 3'-triphosphate => 7,8-Dihydroneopterin. 7,8-Dihydroneopterin 3'-triphosphate + 3 H2O <=> 7,8-Dihydroneopterin + 3 Orthophosphate (R04620, EC 3.1.3.1). Catalysed by alkaline phosphatase: C2747_04425.
7. 7,8-Dihydroneopterin => 6-(Hydroxymethyl)-7,8-dihydropterin. 7,8-Dihydroneopterin <=> Glycolaldehyde + 6-(Hydroxymethyl)-7,8-dihydropterin (R03504, EC 4.1.2.25). Catalysed by 7,8-dihydroneopterin aldolase/epimerase/oxygenase: C2747_09985.
8. 6-(Hydroxymethyl)-7,8-dihydropterin => 6-Hydroxymethyl-7,8-dihydropterin diphosphate. ATP + 6-(Hydroxymethyl)-7,8-dihydropterin <=> AMP + 6-Hydroxymethyl-7,8-dihydropterin diphosphate (R03503, EC 2.7.6.3). Catalysed by 2-amino-4-hydroxy-6-hydroxymethyldihydropteridine diphosphokinase: folK (C2747_08905).
9. From the product of step 7: 6-(Hydroxymethyl)-7,8-dihydropterin => Dihydropteroate. 6-(Hydroxymethyl)-7,8-dihydropterin + 4-Aminobenzoate <=> Dihydropteroate + H2O (R03066, EC 2.5.1.15). Catalysed by dihydropteroate synthase: folP (C2747_04360).
10. From the product of step 8: 6-Hydroxymethyl-7,8-dihydropterin diphosphate => Dihydropteroate. 6-Hydroxymethyl-7,8-dihydropterin diphosphate + 4-Aminobenzoate <=> Diphosphate + Dihydropteroate (R03067, EC 2.5.1.15). Catalysed by dihydropteroate synthase: folP.
11. Dihydropteroate => Dihydrofolate. ATP + Dihydropteroate + L-Glutamate <=> ADP + Orthophosphate + Dihydrofolate (R02237, EC 6.3.2.12, 6.3.2.17). Catalysed by dihydrofolate synthase / folylpolyglutamate synthase: folC (C2747_05730).
12. Dihydrofolate <=> Tetrahydrofolate. Tetrahydrofolate + NAD+ <=> Dihydrofolate + NADH + H+ (R00936, EC 1.5.1.3). Catalysed by dihydrofolate reductase: C2747_07840. Alternatively: Tetrahydrofolate + NADP+ <=> Dihydrofolate + NADPH + H+ (R00939, EC 1.5.1.3). Catalysed by dihydrofolate reductase: C2747_07840.

## Reaction sequence 2
1. UMP <=> UDP. ATP + UMP <=> ADP + UDP (R00158, EC 2.7.4.22). Catalysed by uridylate kinase: C2747_07150.
2. UDP <=> UTP. ATP + UDP <=> ADP + UTP (R00156, EC 2.7.4.6). Catalysed by nucleoside-diphosphate kinase: ndk (C2747_06155).
3. UTP => CTP. ATP + UTP + Ammonia <=> ADP + Orthophosphate + CTP (R00571, EC 6.3.4.2). Catalysed by CTP synthase: C2747_05385. Alternatively: ATP + UTP + L-Glutamine + H2O <=> ADP + Orthophosphate + CTP + L-Glutamate (R00573, EC 6.3.4.2). Catalysed by CTP synthase: C2747_05385.
4. CTP <=> CDP. ATP + CDP <=> ADP + CTP (R00570, EC 2.7.4.6). Catalysed by nucleoside-diphosphate kinase: ndk.

## Reaction sequence 3
1. L-Aspartate => Iminoaspartate. L-Aspartate + Oxygen <=> Iminoaspartate + Hydrogen peroxide (R00481, EC 1.4.3.16). Catalysed by L-aspartate oxidase: nadB (C2747_03865).
2. Iminoaspartate => Quinolinate. Quinolinate + 2 H2O + Orthophosphate <=> Iminoaspartate + Glycerone phosphate (R04292, EC 2.5.1.72). Catalysed by quinolinate synthase: nadA (C2747_03890).
3. Quinolinate => Nicotinate D-ribonucleotide. Nicotinate D-ribonucleotide + Diphosphate + CO2 <=> Quinolinate + 5-Phospho-alpha-D-ribose 1-diphosphate (R03348, EC 2.4.2.19). Catalysed by nicotinate-nucleotide pyrophosphorylase (carboxylating): C2747_03885.
4. Nicotinate D-ribonucleotide => Deamino-NAD+. ATP + Nicotinate D-ribonucleotide <=> Diphosphate + Deamino-NAD+ (R03005, EC 2.7.7.18). Catalysed by nicotinate-nucleotide adenylyltransferase: nadD (C2747_02335).
5. Deamino-NAD+ => NAD+. ATP + Deamino-NAD+ + L-Glutamine + H2O <=> AMP + Diphosphate + NAD+ + L-Glutamate (R00257, EC 6.3.5.1). Catalysed by NAD+ synthase (glutamine-hydrolysing): C2747_02665.

## Reaction sequence 4
1. Pimeloyl-[acyl-carrier protein] => 8-Amino-7-oxononanoate. Pimeloyl-[acyl-carrier protein] + L-Alanine <=> 8-Amino-7-oxononanoate + Acyl-carrier protein + CO2 (R10124, EC 2.3.1.47). Catalysed by 8-amino-7-oxononanoate synthase: C2747_00835.
2. New starting compound: Pimeloyl-CoA => 8-Amino-7-oxononanoate. Pimeloyl-CoA + L-Alanine <=> 8-Amino-7-oxononanoate + CoA + CO2 (R03210, EC 2.3.1.47). Catalysed by 8-amino-7-oxononanoate synthase: C2747_00835.
3. 8-Amino-7-oxononanoate => 7,8-Diaminononanoate. S-Adenosyl-L-methionine + 8-Amino-7-oxononanoate <=> S-Adenosyl-4-methylthio-2-oxobutanoate + 7,8-Diaminononanoate (R03231, EC 2.6.1.62). Catalysed by adenosylmethionine---8-amino-7-oxononanoate aminotransferase: C2747_00840.
4. 7,8-Diaminononanoate => Dethiobiotin. ATP + 7,8-Diaminononanoate + CO2 <=> ADP + Orthophosphate + Dethiobiotin (R03182, EC 6.3.3.3). Catalysed by dethiobiotin synthetase: bioD (C2747_00830).
5. Dethiobiotin => Biotin. Dethiobiotin + Sulfur donor + 2 S-Adenosyl-L-methionine + 2 e- + 2 H+ <=> Biotin + 2 L-Methionine + 2 5'-Deoxyadenosine (R01078, EC 2.8.1.6). Catalysed by biotin synthase: bioB (C2747_00845).

## Reaction sequence 5
1. GTP => (8S)-3',8-Cyclo-7,8-dihydroguanosine 5'-triphosphate. GTP + S-Adenosyl-L-methionine + Reduced acceptor <=> (8S)-3',8-Cyclo-7,8-dihydroguanosine 5'-triphosphate + 5'-Deoxyadenosine + L-Methionine + Acceptor (R09394, EC 4.1.99.22). Catalysed by GTP 3',8-cyclase: moaA (C2747_07800).
2. (8S)-3',8-Cyclo-7,8-dihydroguanosine 5'-triphosphate => Precursor Z. (8S)-3',8-Cyclo-7,8-dihydroguanosine 5'-triphosphate + H2O <=> Precursor Z + Diphosphate (R11372, EC 4.6.1.17). Catalysed by cyclic pyranopterin monophosphate synthase: moaC (C2747_09180).
3. Precursor Z => Molybdopterin. Precursor Z + 2 Thiocarboxy-[sulfur-carrier protein] <=> Molybdopterin + 2 Sulfur-carrier protein (R09395, EC 2.8.1.12). Catalysed by molybdopterin synthase catalytic subunit: moaE (C2747_07530).
4. Molybdopterin => Adenylated molybdopterin. ATP + Molybdopterin <=> Diphosphate + Adenylated molybdopterin (R09726, EC 2.7.7.75). Catalysed by molybdopterin adenylyltransferase: mog (C2747_07860).
5. Adenylated molybdopterin => Molybdoenzyme molybdenum cofactor. Adenylated molybdopterin + Molybdate <=> Molybdoenzyme molybdenum cofactor + AMP + H2O (R09735, EC 2.10.1.1). Catalysed by molybdopterin molybdotransferase: C2747_07540, C2747_07810.

## Reaction sequence 6
1. IMP => N6-(1,2-Dicarboxyethyl)-AMP. GTP + IMP + L-Aspartate <=> GDP + Orthophosphate + N6-(1,2-Dicarboxyethyl)-AMP (R01135, EC 6.3.4.4). Catalysed by adenylosuccinate synthase: C2747_06095.
2. N6-(1,2-Dicarboxyethyl)-AMP => AMP. N6-(1,2-Dicarboxyethyl)-AMP <=> Fumarate + AMP (R01083, EC 4.3.2.2). Catalysed by adenylosuccinate lyase: purB (C2747_09045).
3. AMP => ADP. ATP + AMP <=> 2 ADP (R00127, EC 2.7.4.3). Catalysed by adenylate kinase: adk (C2747_01470).
4. ADP => ATP. ATP + NDP <=> ADP + Nucleoside triphosphate (R00331, EC 2.7.4.6). Catalysed by nucleoside-diphosphate kinase: ndk.

## Reaction sequence 7
1. Octanoyl-[acp] => [Lipoyl-carrier protein E2]-N6-octanoyl-L-lysine. Octanoyl-[acp] + Lipoyl-carrier protein E2 <=> [Lipoyl-carrier protein E2]-N6-octanoyl-L-lysine + Acyl-carrier protein (R12427, EC 2.3.1.181). Catalysed by lipoyl(octanoyl) transferase: lipB (C2747_09820).
2. [Lipoyl-carrier protein E2]-N6-octanoyl-L-lysine => Enzyme N6-(dihydrolipoyl)lysine. [Lipoyl-carrier protein E2]-N6-octanoyl-L-lysine + [Fe-S] cluster scaffold protein carrying a [4Fe-4S]2+ cluster + 2 S-Adenosyl-L-methionine + 2 Reduced [2Fe-2S] ferredoxin + 8 H+ <=> Enzyme N6-(dihydrolipoyl)lysine + [Fe-S] cluster scaffold protein + 2 Hydrogen sulfide + 4 Fe2+ + 2 L-Methionine + 2 5'-Deoxyadenosine + 2 Oxidized [2Fe-2S] ferredoxin (R12423, EC 2.8.1.8). Catalysed by lipoyl synthase: lipA (C2747_09815).
3. From the substrate of step 1: Octanoyl-[acp] => [Glycine cleavage system H]-N6-octanoyl-L-lysine. Octanoyl-[acp] + Glycine cleavage system H <=> [Glycine cleavage system H]-N6-octanoyl-L-lysine + Acyl-carrier protein (R12428, EC 2.3.1.181). Catalysed by lipoyl(octanoyl) transferase: lipB.
4. [Glycine cleavage system H]-N6-octanoyl-L-lysine => Dihydrolipoylprotein. [Glycine cleavage system H]-N6-octanoyl-L-lysine + [Fe-S] cluster scaffold protein carrying a [4Fe-4S]2+ cluster + 2 S-Adenosyl-L-methionine + 2 Reduced [2Fe-2S] ferredoxin + 8 H+ <=> Dihydrolipoylprotein + [Fe-S] cluster scaffold protein + 2 Hydrogen sulfide + 4 Fe2+ + 2 L-Methionine + 2 5'-Deoxyadenosine + 2 Oxidized [2Fe-2S] ferredoxin (R12424, EC 2.8.1.8). Catalysed by lipoyl synthase: lipA.

## Reaction sequence 8
1. L-Glutamate => gamma-L-Glutamyl-L-cysteine. ATP + L-Glutamate + L-Cysteine <=> ADP + Orthophosphate + gamma-L-Glutamyl-L-cysteine (R00894, EC 6.3.2.2). Catalysed by glutamate---cysteine ligase: gshA (C2747_09785).
2. gamma-L-Glutamyl-L-cysteine => Glutathione. ATP + gamma-L-Glutamyl-L-cysteine + Glycine <=> ADP + Orthophosphate + Glutathione (R00497, EC 6.3.2.3). Catalysed by glutathione synthase: gshB (C2747_09780).

## Reaction sequence 9 (genes listed for only part of it)
1. L-Glutamate => L-Glutamyl-tRNA(Glu). tRNA(Glu) + L-Glutamate + ATP <=> L-Glutamyl-tRNA(Glu) + Diphosphate + AMP (R05578, EC 6.1.1.17). Catalysed by glutamyl-tRNA synthetase: C2747_05410.
2. L-Glutamyl-tRNA(Glu) => (S)-4-Amino-5-oxopentanoate. L-Glutamyl-tRNA(Glu) + NADPH + H+ <=> (S)-4-Amino-5-oxopentanoate + tRNA(Glu) + NADP+ (R04109, EC 1.2.1.70). Catalysed by glutamyl-tRNA reductase: C2747_00730, C2747_06785.
3. (S)-4-Amino-5-oxopentanoate => 5-Aminolevulinate. 5-Aminolevulinate <=> (S)-4-Amino-5-oxopentanoate (R02272, EC 5.4.3.8). Catalysed by glutamate-1-semialdehyde 2,1-aminomutase: hemL (C2747_01255).
4. 5-Aminolevulinate => Porphobilinogen. 2 5-Aminolevulinate <=> Porphobilinogen + 2 H2O (R00036, EC 4.2.1.24). Catalysed by porphobilinogen synthase: hemB (C2747_00445).
5. Porphobilinogen => Hydroxymethylbilane. 4 Porphobilinogen + H2O <=> Hydroxymethylbilane + 4 Ammonia (R00084, EC 2.5.1.61). Catalysed by hydroxymethylbilane synthase: hemC (C2747_02520).
6. Hydroxymethylbilane => Uroporphyrinogen III. Reaction R03165. No gene is listed for this step.
7. Uroporphyrinogen III => Coproporphyrinogen III. Uroporphyrinogen III <=> Coproporphyrinogen III + 4 CO2 (R03197, EC 4.1.1.37). Catalysed by uroporphyrinogen decarboxylase: C2747_00120, C2747_06765.
8. Coproporphyrinogen III => Protoporphyrinogen IX. Coproporphyrinogen III + Oxygen <=> Protoporphyrinogen IX + 2 CO2 + 2 H2O (R03220, EC 1.3.3.3). Catalysed by coproporphyrinogen III oxidase: hemF (C2747_02340).
9. Protoporphyrinogen IX => Protoporphyrin. Protoporphyrinogen IX + 3 Acceptor <=> Protoporphyrin + 3 Reduced acceptor (R12605, EC 1.3.99.-). Catalysed by protoporphyrinogen IX oxidase: C2747_01240.
10. Protoporphyrin => Heme. Protoporphyrin + Fe2+ <=> Heme + 2 H+ (R00310, EC 4.98.1.1). Catalysed by protoporphyrin/coproporphyrin ferrochelatase: C2747_08930.

## Reaction sequence 10 (genes listed for only part of it)
1. GTP => 2,5-Diamino-6-(5-phospho-D-ribosylamino)pyrimidin-4(3H)-one. GTP + 4 H2O <=> Formate + 2,5-Diamino-6-(5-phospho-D-ribosylamino)pyrimidin-4(3H)-one + 2 Orthophosphate (R00425, EC 3.5.4.25). Catalysed by 3,4-dihydroxy 2-butanone 4-phosphate synthase / GTP cyclohydrolase II: ribB (C2747_01370).
2. 2,5-Diamino-6-(5-phospho-D-ribosylamino)pyrimidin-4(3H)-one => 5-Amino-6-(5'-phosphoribosylamino)uracil. 2,5-Diamino-6-(5-phospho-D-ribosylamino)pyrimidin-4(3H)-one + H2O <=> 5-Amino-6-(5'-phosphoribosylamino)uracil + Ammonia (R03459, EC 3.5.4.26). Catalysed by diaminohydroxyphosphoribosylaminopyrimidine deaminase / 5-amino-6-(5-phosphoribosylamino)uracil reductase: ribD (C2747_01395).
3. 5-Amino-6-(5'-phosphoribosylamino)uracil => 5-Amino-6-(5'-phospho-D-ribitylamino)uracil. 5-Amino-6-(5'-phospho-D-ribitylamino)uracil + NADP+ <=> 5-Amino-6-(5'-phosphoribosylamino)uracil + NADPH + H+ (R03458, EC 1.1.1.193). Catalysed by diaminohydroxyphosphoribosylaminopyrimidine deaminase / 5-amino-6-(5-phosphoribosylamino)uracil reductase: ribD.
4. 5-Amino-6-(5'-phospho-D-ribitylamino)uracil => 5-Amino-6-(1-D-ribitylamino)uracil. Reaction R07280. No gene is listed for this step.
5. New starting compound: D-Ribulose 5-phosphate => L-3,4-Dihydroxybutan-2-one 4-phosphate. D-Ribulose 5-phosphate <=> L-3,4-Dihydroxybutan-2-one 4-phosphate + Formate (R07281, EC 4.1.99.12). Catalysed by 3,4-dihydroxy 2-butanone 4-phosphate synthase / GTP cyclohydrolase II: ribB.
6. 5-Amino-6-(1-D-ribitylamino)uracil + L-3,4-Dihydroxybutan-2-one 4-phosphate => 6,7-Dimethyl-8-(D-ribityl)lumazine. 5-Amino-6-(1-D-ribitylamino)uracil + L-3,4-Dihydroxybutan-2-one 4-phosphate <=> 6,7-Dimethyl-8-(D-ribityl)lumazine + 2 H2O + Orthophosphate (R04457, EC 2.5.1.78). Catalysed by 6,7-dimethyl-8-ribityllumazine synthase: C2747_01365.
7. 6,7-Dimethyl-8-(D-ribityl)lumazine => Riboflavin. 2 6,7-Dimethyl-8-(D-ribityl)lumazine <=> Riboflavin + 5-Amino-6-(1-D-ribitylamino)uracil (R00066, EC 2.5.1.9). Catalysed by riboflavin synthase: C2747_01400.
8. Riboflavin => FMN. ATP + Riboflavin <=> ADP + FMN (R00549, EC 2.7.1.26). Catalysed by riboflavin kinase / FMN adenylyltransferase: C2747_08785.
9. FMN => FAD. ATP + FMN <=> Diphosphate + FAD (R00161, EC 2.7.7.2). Catalysed by riboflavin kinase / FMN adenylyltransferase: C2747_08785.

## Reaction sequence 11 (genes listed for only part of it)
1. Malonyl-[acyl-carrier protein] => Malonyl-[acp] methyl ester. Reaction R09543. No gene is listed for this step.
2. Malonyl-[acp] methyl ester => 3-Ketoglutaryl-[acp] methyl ester. Malonyl-[acp] methyl ester + Malonyl-[acyl-carrier protein] <=> 3-Ketoglutaryl-[acp] methyl ester + CO2 + Acyl-carrier protein (R10115, EC 2.3.1.179). Catalysed by 3-oxoacyl-[acyl-carrier-protein] synthase II: fabF (C2747_07730).
3. 3-Ketoglutaryl-[acp] methyl ester => 3-Hydroxyglutaryl-[acp] methyl ester. 3-Ketoglutaryl-[acp] methyl ester + NADPH + H+ <=> 3-Hydroxyglutaryl-[acp] methyl ester + NADP+ (R10116, EC 1.1.1.100). Catalysed by 3-oxoacyl-[acyl-carrier protein] reductase: fabG (C2747_01130), C2747_04065, fabG (C2747_07740).
4. 3-Hydroxyglutaryl-[acp] methyl ester => Enoylglutaryl-[acp] methyl ester. 3-Hydroxyglutaryl-[acp] methyl ester <=> Enoylglutaryl-[acp] methyl ester + H2O (R10117, EC 4.2.1.59). Catalysed by 3-hydroxyacyl-[acyl-carrier-protein] dehydratase: fabZ (C2747_07105).
5. Enoylglutaryl-[acp] methyl ester => Glutaryl-[acp] methyl ester. Enoylglutaryl-[acp] methyl ester + NADPH + H+ <=> Glutaryl-[acp] methyl ester + NADP+ (R10118, EC 1.3.1.10). Catalysed by enoyl-[acyl-carrier protein] reductase I: fabI (C2747_03260).
6. Glutaryl-[acp] methyl ester => 3-Ketopimeloyl-[acp] methyl ester. Glutaryl-[acp] methyl ester + Malonyl-[acyl-carrier protein] <=> 3-Ketopimeloyl-[acp] methyl ester + CO2 + Acyl-carrier protein (R10119, EC 2.3.1.179). Catalysed by 3-oxoacyl-[acyl-carrier-protein] synthase II: fabF.
7. 3-Ketopimeloyl-[acp] methyl ester => 3-Hydroxypimeloyl-[acp] methyl ester. 3-Ketopimeloyl-[acp] methyl ester + NADPH + H+ <=> 3-Hydroxypimeloyl-[acp] methyl ester + NADP+ (R10120, EC 1.1.1.100). Catalysed by 3-oxoacyl-[acyl-carrier protein] reductase: fabG, C2747_04065.
8. 3-Hydroxypimeloyl-[acp] methyl ester => Enoylpimeloyl-[acp] methyl ester. 3-Hydroxypimeloyl-[acp] methyl ester <=> Enoylpimeloyl-[acp] methyl ester + H2O (R10121, EC 4.2.1.59). Catalysed by 3-hydroxyacyl-[acyl-carrier-protein] dehydratase: fabZ.
9. Enoylpimeloyl-[acp] methyl ester => Pimeloyl-[acyl-carrier protein] methyl ester. Enoylpimeloyl-[acp] methyl ester + NADPH + H+ <=> Pimeloyl-[acyl-carrier protein] methyl ester + NADP+ (R10122, EC 1.3.1.10). Catalysed by enoyl-[acyl-carrier protein] reductase I: fabI.
10. Pimeloyl-[acyl-carrier protein] methyl ester => Pimeloyl-[acyl-carrier protein]. Reaction R09725. No gene is listed for this step.

## Reaction sequence 12 (genes listed for only part of it)
1. Chorismate <=> 4-Hydroxybenzoate. Reaction R01302. No gene is listed for this step.
2. 4-Hydroxybenzoate + all-trans-Polyprenyl diphosphate => 4-Hydroxy-3-polyprenylbenzoate. all-trans-Polyprenyl diphosphate + 4-Hydroxybenzoate <=> 4-Hydroxy-3-polyprenylbenzoate + Diphosphate (R05000, EC 2.5.1.39). Catalysed by 4-hydroxybenzoate polyprenyltransferase: ubiA (C2747_09005).
3. 4-Hydroxy-3-polyprenylbenzoate => 2-Polyprenylphenol. Reaction R04985. No gene is listed for this step.
4. 2-Polyprenylphenol => 2-Polyprenyl-6-hydroxyphenol. 2-Polyprenylphenol + NADPH + H+ + Oxygen <=> 2-Polyprenyl-6-hydroxyphenol + NADP+ + H2O (R08768, EC 1.14.13.240). Catalysed by 2-polyprenylphenol 6-hydroxylase: C2747_00765.
5. 2-Polyprenyl-6-hydroxyphenol => 2-Polyprenyl-6-methoxyphenol. 2-Polyprenyl-6-hydroxyphenol + S-Adenosyl-L-methionine <=> 2-Polyprenyl-6-methoxyphenol + S-Adenosyl-L-homocysteine (R08769, EC 2.1.1.222). Catalysed by 2-polyprenyl-6-hydroxyphenyl methylase / 3-demethylubiquinone-9 3-methyltransferase: ubiG (C2747_08030).
6. 2-Polyprenyl-6-methoxyphenol => 2-Methoxy-6-all-trans-polyprenyl-1,4-benzoquinol. 2-Polyprenyl-6-methoxyphenol + Oxygen <=> 2-Methoxy-6-all-trans-polyprenyl-1,4-benzoquinol + H2O (R12658, EC 1.14.13.-). Catalysed by 2-octaprenyl-6-methoxyphenol hydroxylase: C2747_09365.
7. 2-Methoxy-6-all-trans-polyprenyl-1,4-benzoquinol => 5-Methoxy-2-methyl-3-(all-trans-polyprenyl)benzene-1,4-diol. S-Adenosyl-L-methionine + 2-Methoxy-6-all-trans-polyprenyl-1,4-benzoquinol <=> S-Adenosyl-L-homocysteine + 5-Methoxy-2-methyl-3-(all-trans-polyprenyl)benzene-1,4-diol (R09737, EC 2.1.1.201). Catalysed by demethylmenaquinone methyltransferase / 2-methoxy-6-polyprenyl-1,4-benzoquinol methylase: ubiE (C2747_09490).
8. 5-Methoxy-2-methyl-3-(all-trans-polyprenyl)benzene-1,4-diol => 3-Demethylubiquinol. 5-Methoxy-2-methyl-3-(all-trans-polyprenyl)benzene-1,4-diol + Reduced acceptor + Oxygen <=> 3-Demethylubiquinol + Acceptor + H2O (R12067, EC 1.14.99.60). Catalysed by 3-demethoxyubiquinol 3-hydroxylase: coq7 (C2747_00850), C2747_08450.
9. 3-Demethylubiquinol => Ubiquinol. S-Adenosyl-L-methionine + 3-Demethylubiquinol <=> S-Adenosyl-L-homocysteine + Ubiquinol (R12657, EC 2.1.1.64). Catalysed by 2-polyprenyl-6-hydroxyphenyl methylase / 3-demethylubiquinone-9 3-methyltransferase: ubiG.

## Reaction sequence 13
1. L-Glutamine => Carbamoyl phosphate. 2 ATP + L-Glutamine + HCO3- + H2O <=> 2 ADP + Orthophosphate + L-Glutamate + Carbamoyl phosphate (R00575, EC 6.3.5.5). Catalysed by carbamoyl-phosphate synthase large subunit: carB (C2747_04330); carbamoyl-phosphate synthase small subunit: carA (C2747_04325).
2. Carbamoyl phosphate => N-Carbamoyl-L-aspartate. Carbamoyl phosphate + L-Aspartate <=> Orthophosphate + N-Carbamoyl-L-aspartate (R01397, EC 2.1.3.2). Catalysed by aspartate carbamoyltransferase catalytic subunit: C2747_01290.
3. N-Carbamoyl-L-aspartate => (S)-Dihydroorotate. (S)-Dihydroorotate + H2O <=> N-Carbamoyl-L-aspartate (R01993, EC 3.5.2.3). Catalysed by dihydroorotase: pyrC (C2747_09445).
4. (S)-Dihydroorotate => Orotate. (S)-Dihydroorotate + Quinone <=> Orotate + Hydroquinone (R01868, EC 1.3.5.2). Catalysed by dihydroorotate dehydrogenase: C2747_05910.
5. Orotate + 5-Phospho-alpha-D-ribose 1-diphosphate => Orotidine 5'-phosphate. Orotidine 5'-phosphate + Diphosphate <=> Orotate + 5-Phospho-alpha-D-ribose 1-diphosphate (R01870, EC 2.4.2.10). Catalysed by orotate phosphoribosyltransferase: pyrE (C2747_10050).
6. Orotidine 5'-phosphate => UMP. Orotidine 5'-phosphate <=> UMP + CO2 (R00965, EC 4.1.1.23). Catalysed by orotidine-5'-phosphate decarboxylase: pyrF (C2747_01155).

## Reaction sequence 14 (genes listed for only part of it)
1. Sulfur-carrier protein => Adenylyl-[sulfur-carrier protein]. Reaction R07459. No gene is listed for this step.
2. Adenylyl-[sulfur-carrier protein] => Thiocarboxy-[sulfur-carrier protein]. Reaction R07461. No gene is listed for this step.
3. New starting compound: Glycine => Iminoglycine. Glycine + Oxygen <=> Iminoglycine + Hydrogen peroxide (R07463, EC 1.4.3.19). Catalysed by glycine oxidase: C2747_05120.
4. 1-Deoxy-D-xylulose 5-phosphate + Iminoglycine + Thiocarboxy-[sulfur-carrier protein] => 2-[(2R,5Z)-2-Carboxy-4-methylthiazol-5(2H)-ylidene]ethyl phosphate. 1-Deoxy-D-xylulose 5-phosphate + Iminoglycine + Thiocarboxy-[sulfur-carrier protein] <=> 2-[(2R,5Z)-2-Carboxy-4-methylthiazol-5(2H)-ylidene]ethyl phosphate + Sulfur-carrier protein + 2 H2O (R10247, EC 2.8.1.10). Catalysed by thiazole synthase: C2747_05110.
5. 2-[(2R,5Z)-2-Carboxy-4-methylthiazol-5(2H)-ylidene]ethyl phosphate => 2-(2-Carboxy-4-methylthiazol-5-yl)ethyl phosphate. Reaction R09977. No gene is listed for this step.
6. New starting compound: Aminoimidazole ribotide => 4-Amino-2-methyl-5-(phosphooxymethyl)pyrimidine. Aminoimidazole ribotide + S-Adenosyl-L-methionine <=> 4-Amino-2-methyl-5-(phosphooxymethyl)pyrimidine + 5'-Deoxyadenosine + L-Methionine + Formate + CO (R03472, EC 4.1.99.17). Catalysed by phosphomethylpyrimidine synthase: thiC (C2747_05125).
7. 4-Amino-2-methyl-5-(phosphooxymethyl)pyrimidine => 4-Amino-5-hydroxymethyl-2-methylpyrimidine diphosphate. ATP + 4-Amino-2-methyl-5-(phosphooxymethyl)pyrimidine <=> ADP + 4-Amino-5-hydroxymethyl-2-methylpyrimidine diphosphate (R04509, EC 2.7.4.7). Catalysed by hydroxymethylpyrimidine/phosphomethylpyrimidine kinase: thiD (C2747_05100).
8. 4-Amino-5-hydroxymethyl-2-methylpyrimidine diphosphate + 2-(2-Carboxy-4-methylthiazol-5-yl)ethyl phosphate => Thiamin monophosphate. 4-Amino-5-hydroxymethyl-2-methylpyrimidine diphosphate + 2-(2-Carboxy-4-methylthiazol-5-yl)ethyl phosphate <=> Thiamin monophosphate + Diphosphate + CO2 (R10712, EC 2.5.1.3). Catalysed by thiamine-phosphate pyrophosphorylase: C2747_05105.
9. Thiamin monophosphate => Thiamin diphosphate. ATP + Thiamin monophosphate <=> ADP + Thiamin diphosphate (R00617, EC 2.7.4.16). Catalysed by thiamine-monophosphate kinase: thiL (C2747_01175).

## Reaction sequence 15 (genes listed for only part of it)
1. D-Erythrose 4-phosphate <=> 4-Phospho-D-erythronate. Reaction R01825. No gene is listed for this step.
2. 4-Phospho-D-erythronate <=> 2-Oxo-3-hydroxy-4-phosphobutanoate. Reaction R04210. No gene is listed for this step.
3. 2-Oxo-3-hydroxy-4-phosphobutanoate <=> O-Phospho-4-hydroxy-L-threonine. O-Phospho-4-hydroxy-L-threonine + 2-Oxoglutarate <=> 2-Oxo-3-hydroxy-4-phosphobutanoate + L-Glutamate (R05085, EC 2.6.1.52). Catalysed by phosphoserine aminotransferase: serC (C2747_08015).
4. O-Phospho-4-hydroxy-L-threonine => 2-Amino-3-oxo-4-phosphonooxybutyrate. O-Phospho-4-hydroxy-L-threonine + NAD+ <=> 2-Amino-3-oxo-4-phosphonooxybutyrate + NADH + H+ (R05681, EC 1.1.1.262). Catalysed by 4-hydroxythreonine-4-phosphate dehydrogenase: pdxA (C2747_09335).
5. 2-Amino-3-oxo-4-phosphonooxybutyrate => 3-Amino-2-oxopropyl phosphate. 2-Amino-3-oxo-4-phosphonooxybutyrate <=> 3-Amino-2-oxopropyl phosphate + CO2 (R07406, EC 1.1.1.262). Catalysed by 4-hydroxythreonine-4-phosphate dehydrogenase: pdxA.
6. 3-Amino-2-oxopropyl phosphate => Pyridoxine phosphate. 3-Amino-2-oxopropyl phosphate + 1-Deoxy-D-xylulose 5-phosphate <=> Pyridoxine phosphate + Orthophosphate + 2 H2O (R05838, EC 2.6.99.2). Catalysed by pyridoxine 5-phosphate synthase: pdxJ (C2747_07695).
7. Pyridoxine phosphate => Pyridoxal phosphate. Pyridoxine phosphate + Oxygen <=> Hydrogen peroxide + Pyridoxal phosphate (R00278, EC 1.4.3.5). Catalysed by pyridoxamine 5'-phosphate oxidase: pdxH (C2747_02550).

## Reaction sequence 16 (genes listed for only part of it)
1. L-Valine <=> 3-Methyl-2-oxobutanoic acid. L-Valine + 2-Oxoglutarate <=> 3-Methyl-2-oxobutanoic acid + L-Glutamate (R01214, EC 2.6.1.42). Catalysed by branched-chain amino acid aminotransferase: C2747_09150.
2. 3-Methyl-2-oxobutanoic acid => 2-Dehydropantoate. 5,10-Methylenetetrahydrofolate + 3-Methyl-2-oxobutanoic acid + H2O <=> Tetrahydrofolate + 2-Dehydropantoate (R01226, EC 2.1.2.11). Catalysed by 3-methyl-2-oxobutanoate hydroxymethyltransferase: panB (C2747_08910).
3. 2-Dehydropantoate => (R)-Pantoate. (R)-Pantoate + NADP+ <=> 2-Dehydropantoate + NADPH + H+ (R02472, EC 1.1.1.169). Catalysed by 2-dehydropantoate 2-reductase: C2747_01010, C2747_08520.
4. New starting compound: L-Aspartate => beta-Alanine. Reaction R00489. No gene is listed for this step.
5. (R)-Pantoate + beta-Alanine => Pantothenate. ATP + (R)-Pantoate + beta-Alanine <=> AMP + Diphosphate + Pantothenate (R02473, EC 6.3.2.1). Catalysed by pantoate--beta-alanine ligase: C2747_02465.

## Reaction sequence 17 (genes listed for only part of it)
1. Tetrahydrofolate => 5,10-Methylenetetrahydrofolate. 5,10-Methylenetetrahydrofolate + Glycine + H2O <=> Tetrahydrofolate + L-Serine (R00945, EC 2.1.2.1). Catalysed by glycine hydroxymethyltransferase: C2747_01450.
2. 5,10-Methylenetetrahydrofolate <=> 5,10-Methenyltetrahydrofolate. 5,10-Methylenetetrahydrofolate + NADP+ <=> 5,10-Methenyltetrahydrofolate + NADPH (R01220, EC 1.5.1.5). Catalysed by methylenetetrahydrofolate dehydrogenase (NADP+) / methenyltetrahydrofolate cyclohydrolase: folD (C2747_05960).
3. 5,10-Methenyltetrahydrofolate <=> 10-Formyltetrahydrofolate. 5,10-Methenyltetrahydrofolate + H2O <=> 10-Formyltetrahydrofolate + H+ (R01655, EC 3.5.4.9). Catalysed by methylenetetrahydrofolate dehydrogenase (NADP+) / methenyltetrahydrofolate cyclohydrolase: folD.
4. 10-Formyltetrahydrofolate => Tetrahydrofolate. Reaction R00943. No gene is listed for this step.

## Further reactions
* Uroporphyrinogen III => Precorrin 2. 2 S-Adenosyl-L-methionine + Uroporphyrinogen III <=> 2 S-Adenosyl-L-homocysteine + Precorrin 2 (R03194, EC 2.1.1.107). Catalysed by uroporphyrin-III C-methyltransferase: cobA (C2747_01750).
* Sirohydrochlorin => Cobalt-sirohydrochlorin. Sirohydrochlorin + Cobalt ion <=> Cobalt-sirohydrochlorin + 2 H+ (R05807, EC 4.99.1.3). Catalysed by sirohydrochlorin cobaltochelatase: C2747_01745.
* Demethylmenaquinol => Menaquinol. Demethylmenaquinol + S-Adenosyl-L-methionine <=> Menaquinol + S-Adenosyl-L-homocysteine (R09736, EC 2.1.1.163). Catalysed by demethylmenaquinone methyltransferase / 2-methoxy-6-polyprenyl-1,4-benzoquinol methylase: ubiE.
* Cob(II)yrinate a,c diamide => Adenosyl cobyrinate a,c diamide. 2 ATP + 2 Cob(II)yrinate a,c diamide + [Reduced NADPH---hemoprotein reductase] <=> 2 Triphosphate + 2 Adenosyl cobyrinate a,c diamide + [Oxidized NADPH---hemoprotein reductase] (R12184, EC 2.5.1.17). Catalysed by cob(I)alamin adenosyltransferase: C2747_08975.
* Adenosyl cobyrinate hexaamide => Adenosyl cobinamide. ATP + Adenosyl cobyrinate hexaamide + (R)-1-Aminopropan-2-ol <=> ADP + Orthophosphate + Adenosyl cobinamide (R07302, EC 6.3.1.10). Catalysed by adenosylcobinamide-phosphate synthase: C2747_07880.
* Adenosyl cobyrinate hexaamide => Adenosyl cobinamide phosphate. Adenosyl cobyrinate hexaamide + D-1-Aminopropan-2-ol O-phosphate + ATP <=> Adenosyl cobinamide phosphate + ADP + Orthophosphate (R06529, EC 6.3.1.10). Catalysed by adenosylcobinamide-phosphate synthase: C2747_07880.
* Coproporphyrin III => Fe-coproporphyrin III. Fe-coproporphyrin III + 2 H+ <=> Coproporphyrin III + Fe2+ (R11329, EC 4.99.1.9). Catalysed by protoporphyrin/coproporphyrin ferrochelatase: C2747_08930.
* D-Glucose 1-phosphate => UDP-glucose. UTP + D-Glucose 1-phosphate <=> Diphosphate + UDP-glucose (R00289, EC 2.7.7.9). Catalysed by UTP--glucose-1-phosphate uridylyltransferase: galU (C2747_08700).
* UDP-glucose => UDP-glucuronate. UDP-glucose + H2O + 2 NAD+ <=> UDP-glucuronate + 2 NADH + 2 H+ (R00286, EC 1.1.1.22). Catalysed by UDPglucose 6-dehydrogenase: C2747_07970.
* L-Gulonate => L-Gulono-1,4-lactone. L-Gulono-1,4-lactone + H2O <=> L-Gulonate (R02933, EC 3.1.1.17). Catalysed by gluconolactonase: C2747_03175.
* D-4'-Phosphopantothenate => (R)-4'-Phosphopantothenoyl-L-cysteine. CTP + D-4'-Phosphopantothenate + L-Cysteine <=> CMP + Diphosphate + (R)-4'-Phosphopantothenoyl-L-cysteine (R04231, EC 6.3.2.5). Catalysed by phosphopantothenoylcysteine decarboxylase / phosphopantothenate---cysteine ligase: coaBC (C2747_08800).
* (R)-4'-Phosphopantothenoyl-L-cysteine => Pantetheine 4'-phosphate. (R)-4'-Phosphopantothenoyl-L-cysteine <=> Pantetheine 4'-phosphate + CO2 (R03269, EC 4.1.1.36). Catalysed by phosphopantothenoylcysteine decarboxylase / phosphopantothenate---cysteine ligase: coaBC.
* Pantetheine 4'-phosphate => Dephospho-CoA. ATP + Pantetheine 4'-phosphate <=> Diphosphate + Dephospho-CoA (R03035, EC 2.7.7.3). Catalysed by pantetheine-phosphate adenylyltransferase: coaD (C2747_09630).
* Thiamin monophosphate => Thiamine. Thiamin monophosphate + H2O <=> Thiamine + Orthophosphate (R02135, EC 3.1.3.1). Catalysed by alkaline phosphatase: C2747_04425.
* Dephospho-CoA => CoA. ATP + Dephospho-CoA <=> ADP + CoA (R00130, EC 2.7.1.24). Catalysed by dephospho-CoA kinase: C2747_00970.
* 8-Amino-7-(carboxyamino)nonanoate => Dethiobiotin. 8-Amino-7-(carboxyamino)nonanoate + ATP <=> Dethiobiotin + ADP + Orthophosphate (R12934, EC 6.3.3.3). Catalysed by dethiobiotin synthetase: bioD.
* Chorismate => 4-Amino-4-deoxychorismate. Chorismate + L-Glutamine <=> 4-Amino-4-deoxychorismate + L-Glutamate (R01716, EC 2.6.1.85). Catalysed by para-aminobenzoate synthetase / 4-amino-4-deoxychorismate lyase: C2747_05890.
* 4-Amino-4-deoxychorismate => 4-Aminobenzoate. 4-Amino-4-deoxychorismate <=> 4-Aminobenzoate + Pyruvate (R05553, EC 4.1.3.38). Catalysed by para-aminobenzoate synthetase / 4-amino-4-deoxychorismate lyase: C2747_05890.
* Phylloquinone => Phylloquinol. Phylloquinone + NADH + H+ <=> Phylloquinol + NAD+ (R03816, EC 1.6.5.2). Catalysed by NAD(P)H dehydrogenase (quinone): wrbA (C2747_04740).
* Heme => Heme O. Heme + H2O + trans,trans-Farnesyl diphosphate <=> Heme O + Diphosphate (R07411, EC 2.5.1.141). Catalysed by heme o synthase: C2747_09665.
* Heme O => Heme A. Heme O + H2O + 2 Acceptor <=> Heme A + 2 Reduced acceptor (R07412, EC 1.17.99.9). Catalysed by heme a synthase: C2747_09670.
* GTP => 7,8-Dihydroneopterin 3'-triphosphate. GTP + H2O <=> 7,8-Dihydroneopterin 3'-triphosphate + Formate (R00424, EC 3.5.4.16). Catalysed by GTP cyclohydrolase IA: C2747_01575, C2747_03045; GTP cyclohydrolase IB: C2747_08630.
* 7,8-Dihydroneopterin 3'-triphosphate => 6-Pyruvoyltetrahydropterin. 7,8-Dihydroneopterin 3'-triphosphate <=> 6-Pyruvoyltetrahydropterin + Triphosphate (R04286, EC 4.2.3.12). Catalysed by 6-pyruvoyltetrahydropterin/6-carboxytetrahydropterin synthase: queD (C2747_07015).
* 4-Methyl-5-(2-phosphooxyethyl)thiazole + 4-Amino-5-hydroxymethyl-2-methylpyrimidine diphosphate => Thiamin monophosphate. 4-Amino-5-hydroxymethyl-2-methylpyrimidine diphosphate + 4-Methyl-5-(2-phosphooxyethyl)thiazole <=> Diphosphate + Thiamin monophosphate (R03223, EC 2.5.1.3). Catalysed by thiamine-phosphate pyrophosphorylase: C2747_05105.
* Menaquinone => Menaquinol. Menaquinone + H+ + NADH <=> Menaquinol + NAD+ (R02964, EC 1.6.5.2). Catalysed by NAD(P)H dehydrogenase (quinone): wrbA.
* NAD+ => NADP+. ATP + NAD+ <=> ADP + NADP+ (R00104, EC 2.7.1.23). Catalysed by NAD+ kinase: C2747_08940.
* Dihydrofolate <=> Folate. Dihydrofolate + NAD+ <=> Folate + NADH + H+ (R02235, EC 1.5.1.3). Catalysed by dihydrofolate reductase: C2747_07840.
* Folate => Tetrahydrofolate. Tetrahydrofolate + 2 NAD+ <=> Folate + 2 NADH + 2 H+ (R00937, EC 1.5.1.3). Catalysed by dihydrofolate reductase: C2747_07840.
* Tetrahydrofolate <=> THF-L-glutamate. ATP + Tetrahydrofolate + L-Glutamate <=> ADP + Orthophosphate + THF-L-glutamate (R00942, EC 6.3.2.17). Catalysed by dihydrofolate synthase / folylpolyglutamate synthase: folC.
* Folate => Tetrahydrofolate. Tetrahydrofolate + 2 NADP+ <=> Folate + 2 NADPH + 2 H+ (R00940, EC 1.5.1.3). Catalysed by dihydrofolate reductase: C2747_07840.
* Dihydrofolate <=> Folate. Dihydrofolate + NADP+ <=> Folate + NADPH + H+ (R02236, EC 1.5.1.3). Catalysed by dihydrofolate reductase: C2747_07840.
* 4-Amino-5-hydroxymethyl-2-methylpyrimidine => 4-Amino-2-methyl-5-(phosphooxymethyl)pyrimidine. ATP + 4-Amino-5-hydroxymethyl-2-methylpyrimidine <=> ADP + 4-Amino-2-methyl-5-(phosphooxymethyl)pyrimidine (R03471, EC 2.7.1.49). Catalysed by hydroxymethylpyrimidine/phosphomethylpyrimidine kinase: thiD.
* Enzyme N6-(dihydrolipoyl)lysine <=> Enzyme N6-(lipoyl)lysine. Enzyme N6-(dihydrolipoyl)lysine + NAD+ <=> Enzyme N6-(lipoyl)lysine + NADH + H+ (R07618, EC 1.8.1.4). Catalysed by dihydrolipoyl dehydrogenase: lpdA (C2747_04865), lpdA (C2747_05935).
* L-Methionine => S-Adenosyl-L-methionine. Orthophosphate + Diphosphate + S-Adenosyl-L-methionine <=> ATP + L-Methionine + H2O (R00177, EC 2.5.1.6). Catalysed by S-adenosylmethionine synthetase: C2747_10030.
* Cob(I)alamin => Cobamide coenzyme. ATP + Cob(I)alamin <=> Triphosphate + Cobamide coenzyme (R01492, EC 2.5.1.17). Catalysed by cob(I)alamin adenosyltransferase: C2747_08975.
* L-Cysteine => [Enzyme]-S-sulfanylcysteine. [Enzyme]-cysteine + L-Cysteine <=> [Enzyme]-S-sulfanylcysteine + L-Alanine (R07460, EC 2.8.1.7). Catalysed by cysteine desulfurase: C2747_07395.
* 7,8-Dihydrobiopterin => Tetrahydrobiopterin. Tetrahydrobiopterin + NADP+ <=> 7,8-Dihydrobiopterin + NADPH + H+ (R11765, EC 1.5.1.3). Catalysed by dihydrofolate reductase: C2747_07840.
* THF-polyglutamate <=> THF-polyglutamate. ATP + THF-polyglutamate(n) + L-Glutamate <=> ADP + Orthophosphate + THF-polyglutamate(n+1) (R04241, EC 6.3.2.17). Catalysed by dihydrofolate synthase / folylpolyglutamate synthase: folC.

The pathway described above: Biosynthesis of cofactors - Polynucleobacter corsicus
KEGG pathway pcos01240
Class: Pathway map

## Modules complete in this genome
* Tetrahydrofolate biosynthesis, GTP => THF (M00126)
* Adenine ribonucleotide biosynthesis, IMP => ADP,ATP (M00049)
* Pyrimidine ribonucleotide biosynthesis, UMP => UDP/UTP,CDP/CTP (M00052)
* NAD biosynthesis, aspartate => quinolinate => NAD (M00115)
* Glutathione biosynthesis, glutamate => glutathione (M00118)
* Biotin biosynthesis, pimeloyl-ACP/CoA => biotin (M00123)
* Lipoic acid biosynthesis, plants and bacteria, octanoyl-ACP => dihydrolipoyl-E2/H (M00881)
* Molybdenum cofactor biosynthesis, GTP => molybdenum cofactor (M00880)
